Carotenoid biosynthesis in Bacillus sp. JS
Subsystem of Path2Models BMID000000142568, a genome-scale metabolic model of Bacillus sp. JS. It holds 3 reactions and 1 gene.
The model assigns no subsystems; reactions are grouped by the KEGG pathway of their KEGG reaction, so a group may be only a fragment of its pathway. Arrows are two-way because the pipeline did not curate directions.

1. Geranylgeranyl-diphosphate:geranylgeranyl-diphosphate geranylgeranyltransferase, EC 2.5.1.32, 2.5.1.99
   2 Geranylgeranyl diphosphate <-> diphosphate(3-) + (1R,2R,3R)-prephytoene diphosphate  (intracellular)
   Genes: MY9_1179

2. prephytoene diphosphate:geranylgeranyl-diphosphate geranylgeranyltransferase, EC 2.5.1.32
   diphosphate(3-) + 15-cis-phytoene <-> (1R,2R,3R)-prephytoene diphosphate  (intracellular)
   Genes: MY9_1179

3. prephytoene diphosphate:geranylgeranyl-diphosphate geranylgeranyltransferase, EC 2.5.1.32, 2.5.1.99
   diphosphate(3-) + all-trans-phytoene <-> (1R,2R,3R)-prephytoene diphosphate  (intracellular)
   Genes: MY9_1179